Pathway: Nitrogen cycle - Pseudorhodoplanes sinuspersici
KEGG pathway psin01310
Organism: Pseudorhodoplanes sinuspersici (Prokaryotes > Bacteria > Alphaproteobacteria > Pseudorhodoplanes)
Genes are placed on KEGG's reference pathway by orthology. The organism may not use every step.
Class: Pathway map

[Assimilatory nitrate reduction, nitrate => ammonia (module M00531, complete in this genome)]
(1) Nitrate => Nitrite. Nitrite + Acceptor + H2O <=> Nitrate + Reduced acceptor (R00798, EC 1.7.99.-). Catalysed by assimilatory nitrate reductase catalytic subunit: CAK95_17020.
(2) Nitrite => Ammonia. Ammonia + 2 H2O + 6 Oxidized ferredoxin <=> Nitrite + 6 Reduced ferredoxin + 6 H+ (R00790, EC 1.7.7.1). Catalysed by ferredoxin-nitrite reductase: nirA (CAK95_17010). Alternatively: Ammonia + 3 NAD+ + 2 H2O <=> Nitrite + 3 NADH + 3 H+ (R00787, EC 1.7.1.4). Catalysed by nitrite reductase [NAD(P)H] small subunit: CAK95_12500; nitrite reductase [NAD(P)H] large subunit: CAK95_12495, CAK95_17005. Alternatively: Ammonia + 3 NADP+ + 2 H2O <=> Nitrite + 3 NADPH + 3 H+ (R00789, EC 1.7.1.4). Catalysed by nitrite reductase [NAD(P)H] small subunit: CAK95_12500; nitrite reductase [NAD(P)H] large subunit: CAK95_12495, CAK95_17005.

[Modules complete in this genome]
* Assimilatory nitrate reduction, nitrate => ammonia (M00531)
